One subsystem of AGORA2 Escherichia coli KTE9, a genome-scale metabolic model of Escherichia coli KTE9, version 2.01: 4 reactions and 2 genes.

1. Coniferyl aldehyde:NADP oxidoreductase
   Coniferaldehyde + Water + Nicotinamide adenine dinucleotide phosphate ⇌ Ferulate + 2 proton + Nicotinamide adenine dinucleotide phosphate - reduced  (cytosol)
   Genes: WCK_RS13520 or WP_001299679.1

2. Coniferyl aldehyde:NAD oxidoreductase
   Coniferaldehyde + Water + Nicotinamide adenine dinucleotide ⇌ Ferulate + 2 proton + Nicotinamide adenine dinucleotide - reduced  (cytosol)
   Genes: WCK_RS13520 or WP_001299679.1

3. sinapoyl aldehyde:NADP oxidoreductase
   Water + Nicotinamide adenine dinucleotide phosphate + Sinapaldehyde ⇌ 2 proton + Nicotinamide adenine dinucleotide phosphate - reduced + Sinapate  (cytosol)
   Genes: WP_001299679.1 or WCK_RS13520

4. sinapoyl aldehyde:NAD oxidoreductase
   Water + Nicotinamide adenine dinucleotide + Sinapaldehyde ⇌ 2 proton + Nicotinamide adenine dinucleotide - reduced + Sinapate  (cytosol)
   Genes: WP_001299679.1 or WCK_RS13520

Genes: WCK_RS13520, WP_001299679.1

Subsystem: Phenylpropanoid biosynthesis